Pathway: Vitamin B6 metabolism - Bacillus sp. DU-106
KEGG pathway bacd00750
Organism: Bacillus sp. DU-106 (Prokaryotes > Bacteria > Bacilli > Bacillus)
Genes are placed on KEGG's reference pathway by orthology. The organism may not use every step.
Only part of this genome's gene assignments is listed here.
Class: Metabolism > Metabolism of cofactors and vitamins

Reactions
  D-Ribose 5-phosphate + D-Glyceraldehyde 3-phosphate + L-Glutamine => Pyridoxal phosphate. D-Ribose 5-phosphate + D-Glyceraldehyde 3-phosphate + L-Glutamine <=> Pyridoxal phosphate + L-Glutamate + 3 H2O + Orthophosphate (R10089, EC 4.3.3.6). Catalysed by pyridoxal 5'-phosphate synthase pdxT subunit: pdxT (C3Y97_00080).
  Pyridoxal => Pyridoxal phosphate. ATP + Pyridoxal <=> ADP + Pyridoxal phosphate (R00174, EC 2.7.1.35). Catalysed by pyridoxine kinase: thiD (C3Y97_28000).
  Pyridoxine => Pyridoxine phosphate. ATP + Pyridoxine <=> ADP + Pyridoxine phosphate (R01909, EC 2.7.1.35). Catalysed by pyridoxine kinase: thiD.
  Pyridoxamine => Pyridoxamine phosphate. ATP + Pyridoxamine <=> ADP + Pyridoxamine phosphate (R02493, EC 2.7.1.35). Catalysed by pyridoxine kinase: thiD.
